Cardiolipin Biosynthesis CL(13:0/13:0/i-14:0/19:0) (SMP0665855)

Organism: Rattus norvegicus
Category: Metabolite Pathway / Metabolic
Propagated by homology from SMP0225354

Description:
Cardiolipin (CL) is an important component of the inner mitochondrial membrane where it constitutes about 20% of the total lipid composition. It is essential for the optimal function of numerous enzymes that are involved in mitochondrial energy metabolism (Wikipedia). Cardiolipin biosynthesis occurs mainly in the mitochondria, but there also exists an alternative synthesis route for CDP-diacylglycerol that takes place in the endoplasmic reticulum. This second route may supplement this pathway. All membrane-localized enzymes are coloured dark green in the image. First, dihydroxyacetone phosphate (or glycerone phosphate) from glycolysis is used by the cytosolic enzyme glycerol-3-phosphate dehydrogenase [NAD(+)] to synthesize sn-glycerol 3-phosphate. Second, the mitochondrial outer membrane enzyme glycerol-3-phosphate acyltransferase esterifies an acyl-group to the sn-1 position of sn-glycerol 3-phosphate to form 1-acyl-sn-glycerol 3-phosphate (lysophosphatidic acid or LPA). Third, the enzyme 1-acyl-sn-glycerol-3-phosphate acyltransferase converts LPA into phosphatidic acid (PA or 1,2-diacyl-sn-glycerol 3-phosphate) by esterifying an acyl-group to the sn-2 position of the glycerol backbone. PA is then transferred to the inner mitochondrial membrane to continue cardiolipin synthesis. Fourth, magnesium-dependent phosphatidate cytidylyltransferase catalyzes the conversion of PA into CDP-diacylglycerol. Fifth, CDP-diacylglycerol--glycerol-3-phosphate 3-phosphatidyltransferase synthesizes phosphatidylglycerophosphate (PGP). Sixth, phosphatidylglycerophosphatase and protein-tyrosine phosphatase dephosphorylates PGP to form phosphatidylglycerol (PG). Last, cardiolipin synthase catalyzes the synthesis of cardiolipin by transferring a phosphatidyl group from a second CDP-diacylglycerol to PG. It requires a divalent metal cation cofactor.

References:
PMID 15057822, PMID 22673903, PMID 15489334, PMID 15632090